Methane metabolism in Clostridium difficile (strain CD196)
Subsystem of Path2Models BMID000000140775, a genome-scale metabolic model of Clostridium difficile (strain CD196). It holds 27 reactions and 58 genes.
The model assigns no subsystems; reactions are grouped by the KEGG pathway of their KEGG reaction, so a group may be only a fragment of its pathway. Arrows are two-way because the pipeline did not curate directions.

reaction | equation | compartment | EC | gene rule | PMID
MNXR2184_i: D-fructose-1,6-bisphosphate D-glyceraldehyde-3-phosphate-lyase (glycerone-phosphate-forming) | D-fructofuranose 1,6-bisphosphate(4-) ⇌ D-glyceraldehyde 3-phosphate + glycerone phosphate | intracellular | 4.1.2.13 | CD196_0388 or CD196_2932 or MetaCyc_GJED_476_MONOMER | -
MNXR39694_i: ATP:D-fructose-6-phosphate 1-phosphotransferase | H(+) + D-fructofuranose 1,6-bisphosphate(4-) + ADP ⇌ ATP + beta-D-fructofuranose 6-phosphate(2-) | intracellular | 2.7.1.11 | CD196_2901 or CD196_3171 or CD196_1051 or MetaCyc_GJED_2991_MONOMER or MetaCyc_GJED_3262_MONOMER | -
MNXR39683_i: D-Fructose-1,6-bisphosphate 1-phosphohydrolase | H2O + D-fructofuranose 1,6-bisphosphate(4-) ⇌ beta-D-fructofuranose 6-phosphate(2-) + phosphate | intracellular | 3.1.3.11 | CD196_1051 or CD196_2901 or CD196_3171 or MetaCyc_GJED_1137_MONOMER | -
MNXR4502_i: acetyl-CoA:phosphate acetyltransferase | CoA + acetyl phosphate(2-) ⇌ acetyl-CoA(4-) + phosphate | intracellular | 2.3.1.8 | CD196_2524 or MetaCyc_GJED_2611_MONOMER | -
MNXR18594_i: carbon monoxide dehydrogenase/acetyl-CoA synthase (CODH/ACS) | H(+) + acetyl-CoA(4-) + 5,6,7,8-tetrahydromethanopterin(3-) ⇌ CoA + 5-methyl-5,6,7,8-tetrahydromethanopterin + carbon monoxide(1+) | intracellular | 1.2.7.4, 1.2.99.2, 2.1.1.245, 2.3.1.-, 2.3.1.169 | CD196_0671 or CD196_0672 or CD196_0188 or CD196_0189 or CD196_0661 or CD196_1945 or CD196_1952 or CD196_1964 or CD196_0674 | -
MNXR8397_i: carbon-monoxide,water:ferredoxin oxidoreductase | CO(2) + reduced ferredoxin ⇌ oxidized ferredoxin + H2O + carbon monoxide(1+) | intracellular | 1.2.7.4 | CD196_0188 or CD196_0189 or CD196_0661 or CD196_1945 or CD196_1952 or CD196_1964 | -
MNXR56605_i: pyruvate:ferredoxin 2-oxidoreductase (CoA-acetylating) | H(+) + CO(2) + reduced ferredoxin + acetyl-CoA(4-) ⇌ CoA + oxidized ferredoxin + pyruvate | intracellular | 1.2.7.-, 1.2.7.1 | CD196_2523 or CD196_0037 or CD196_0038 or CD196_0039 or CD196_0040 or CD196_0669 or CD196_0706 or CD196_0973 or CD196_3097 | -
MNXR4414_i: ATP:pyruvate,water phosphotransferase | H2O + pyruvate + ATP ⇌ 2 H(+) + AMP + phosphoenolpyruvate + phosphate | intracellular | 2.7.9.2 | CD196_0526 or CD196_3170 | -
MNXR1898_i: 2-phospho-D-glycerate hydro-lyase (phosphoenolpyruvate-forming) | H2O + phosphoenolpyruvate ⇌ 2-phospho-D-glycerate | intracellular | 4.2.1.11 | CD196_2979 or MetaCyc_GJED_3069_MONOMER | -
MNXR4195_i: 2-Phospho-D-glycerate 2,3-phosphomutase | 3-phospho-D-glycerate ⇌ 2-phospho-D-glycerate | intracellular | 5.4.2.1, 5.4.2.4 | CD196_1734 or CD196_2981 or MetaCyc_GJED_1820_MONOMER or MetaCyc_GJED_2711_MONOMER or MetaCyc_GJED_3070_MONOMER | -
MNXR2757_i: ATP:(R)-glycerate 2-phosphotransferase | H(+) + 2-phospho-D-glycerate + ADP ⇌ D-glycerate + ATP | intracellular | 2.7.1.165, 2.7.1.31 | MetaCyc_GJED_2966_MONOMER | -
MNXR453_i: Acetate:CoA ligase (AMP-forming) | diphosphate(3-) + AMP + acetyl-CoA(4-) ⇌ CoA + acetate + ATP | intracellular | 6.2.1.1 | MetaCyc_GJED_274_MONOMER or MetaCyc_GJED_745_MONOMER or MetaCyc_GJED_2142_MONOMER | -
MNXR390_i: ATP:acetate phosphotransferase | acetyl phosphate(2-) + ADP ⇌ acetate + ATP | intracellular | 2.7.2.1, 2.7.2.15 | CD196_1034 or MetaCyc_GJED_1120_MONOMER | -
MNXR7109_i: (3S)-3-carboxy-3-hydroxypropanoyl-CoA glyoxylate-lyase (acetyl-CoA-forming) | acetyl-CoA(4-) + glyoxylate ⇌ (S)-malyl-CoA | intracellular | 4.1.3.24 | - | -
MNXR9750_i: (S)-Malate:CoA ligase (ADP-forming) | CoA + ATP + (S)-malate ⇌ (S)-malyl-CoA + ADP + phosphate | intracellular | 6.2.1.9 | - | -
MNXR2064_i: S-(hydroxymethyl)glutathione synthase | formaldehyde + glutathione ⇌ S-(hydroxymethyl)glutathione(1-) | intracellular | 4.4.1.22 | - | -
MNXR4486_i: O-phospho-L-serine phosphohydrolase | H2O + O-phospho-L-serine ⇌ L-serine + phosphate | intracellular | 3.1.3.2, 3.1.3.26, 3.1.3.3, 3.1.3.8 | MetaCyc_GJED_413_MONOMER | -
MNXR2619_i: 5,10-Methylenetetrahydrofolate:glycine hydroxymethyltransferase | (6R)-5,10-methylenetetrahydrofolate + H2O + glycine ⇌ L-serine + (6S)-5,6,7,8-tetrahydrofolate | intracellular | 2.1.2.1 | CD196_2568 or CD196_2678 or MetaCyc_GJED_2658_MONOMER or MetaCyc_GJED_2768_MONOMER | -
MNXR18595_i: 5,10-methylenetetrahydromethanopterin:glycine hydroxymethyltransferase | H2O + glycine + 5,10-methylenetetrahydromethanopterin(3-) ⇌ L-serine + 5,6,7,8-tetrahydromethanopterin(3-) | intracellular | 2.1.2.-, 2.1.2.1 | CD196_2568 or CD196_2678 | -
MNXR5465_i: L-Serine:glyoxylate aminotransferase | L-serine + glyoxylate ⇌ glycine + 3-hydroxypyruvate | intracellular | 2.6.1.45 | CD196_2568 or CD196_2678 or MetaCyc_GJED_2459_MONOMER | -
MNXR32268_i: 3-Phosphoserine:2-oxoglutarate aminotransferase | 2-oxoglutarate + O-phospho-L-serine ⇌ 3-phospho-hydroxypyruvate + L-glutamate | intracellular | 2.6.1.52 | MetaCyc_GJED_950_MONOMER | -
MNXR4184_i: 3-Phospho-D-glycerate:NAD+ 2-oxidoreductase | H(+) + NADH(2-) + 3-phospho-hydroxypyruvate ⇌ 3-phospho-D-glycerate + NAD(+) | intracellular | 1.1.1.95 | CD196_0868 or MetaCyc_GJED_951_MONOMER | -
MNXR2200_i: Formate:NAD+ oxidoreductase | formate + NAD(+) ⇌ NADH(2-) + CO(2) | intracellular | 1.2.1.2 | CD196_3133 or MetaCyc_GJED_801_MONOMER or MetaCyc_GJED_2125_MONOMER | -
MNXR56435_i: Formylmethanofuran:(acceptor) oxidoreductase | 4 H(+) + methanofuranate(4-) + CO(2) + AH2 ⇌ N-formylmethanofuran(5-) + H2O + an oxidized electron acceptor | intracellular | 1.2.99.5 | CD196_0185 | -
MNXR17801_i: R08060 | N-formylmethanofuran(5-) + H2O ⇌ methanofuranate(4-) + formate | intracellular | 1.2.99.5 | CD196_0185 | -
MNXR6148_i: formate:NADP+ oxidoreductase | formate + NADP(+) ⇌ CO(2) + NADPH | intracellular | 1.2.1.2, 1.2.1.43 | CD196_3133 or MetaCyc_GJED_801_MONOMER or MetaCyc_GJED_2125_MONOMER | -
MNXR3464_i: (S)-malate:NAD+ oxidoreductase | H(+) + NADH(2-) + oxaloacetate ⇌ NAD(+) + (S)-malate | intracellular | 1.1.1.299, 1.1.1.37, 1.1.1.38 | MetaCyc_GJED_2110_MONOMER | -

Genes: CD196_0388, CD196_2932, MetaCyc_GJED_476_MONOMER, CD196_2979, MetaCyc_GJED_3069_MONOMER, CD196_1734, CD196_2981, MetaCyc_GJED_1820_MONOMER, MetaCyc_GJED_2711_MONOMER, MetaCyc_GJED_3070_MONOMER, CD196_2901, CD196_3171, CD196_1051, MetaCyc_GJED_2991_MONOMER, MetaCyc_GJED_3262_MONOMER, MetaCyc_GJED_1137_MONOMER, CD196_0868, MetaCyc_GJED_951_MONOMER, CD196_2568, CD196_2678, MetaCyc_GJED_2658_MONOMER, MetaCyc_GJED_2768_MONOMER, CD196_2524, MetaCyc_GJED_2611_MONOMER, CD196_1034, MetaCyc_GJED_1120_MONOMER, CD196_0526, CD196_3170, CD196_3133, MetaCyc_GJED_801_MONOMER, MetaCyc_GJED_2125_MONOMER, CD196_0188, CD196_0189, CD196_0661, CD196_1945, CD196_1952, CD196_1964, CD196_0185, CD196_0671, CD196_0672, CD196_0674, CD196_2523, CD196_0037, CD196_0038, CD196_0039, CD196_0040, CD196_0669, CD196_0706, CD196_0973, CD196_3097, MetaCyc_GJED_2459_MONOMER, MetaCyc_GJED_413_MONOMER, MetaCyc_GJED_2966_MONOMER, MetaCyc_GJED_2110_MONOMER, MetaCyc_GJED_274_MONOMER, MetaCyc_GJED_745_MONOMER, MetaCyc_GJED_2142_MONOMER, MetaCyc_GJED_950_MONOMER